UMP biosynthesis I in an organism or community that the file does not name
Subsystem of BF (cumbof/muODE), a genome-scale metabolic model of an organism or community that the file does not name. It holds 11 reactions and 7 genes.

reaction | equation | compartment | EC | gene rule | PMID
rxn00414_c0: hydrogen-carbonate:L-glutamine amido-ligase (ADP-forming, carbamate-phosphorylating) | H2O + 2 ATP + H2CO3 + L-Glutamine -> 2 H+ + 2 ADP + Phosphate + Carbamoylphosphate + L-Glutamate | cytosol | 6.3.5.5 | (CR626927_1_2590 or CR626927_1_3742) and CR626927_1_2591 | -
rxn01018_c0: Carbamoyl-phosphate:L-aspartate carbamoyltransferase | Carbamoylphosphate + L-Aspartate <-> H+ + Phosphate + N-Carbamoyl-L-aspartate | cytosol | 2.1.3.2 | CR626927_1_2172 | -
rxn01465_c0: (S)-Dihydroorotate amidohydrolase | H2O + S-Dihydroorotate <-> H+ + N-Carbamoyl-L-aspartate | cytosol | 3.5.2.3 | - | -
rxn07456_c0: rxn07456 | 2 ATP + H2CO3 + NH3 -> 2 H+ + 2 ADP + Phosphate + Carbamoylphosphate | cytosol | 6.3.5.5 | (CR626927_1_2590 or CR626927_1_3742) and CR626927_1_2591 | -
rxn08335_c0: (S)-dihydroorotate:quinone oxidoreductase | S-Dihydroorotate + Ubiquinone-8 -> Orotate + Ubiquinol-8 | cytosol | 1.3.98.1 | CR626927_1_2126 | -
rxn01362_c0: Orotidine-5'-phosphate:diphosphate phospho-alpha-D-ribosyl-transferase | PRPP + Orotate -> H+ + PPi + Orotidylic acid | cytosol | 2.4.2.10 | CR626927_1_433 | -
rxn00710_c0: orotidine-5'-phosphate carboxy-lyase (UMP-forming) | H+ + Orotidylic acid -> CO2 + UMP | cytosol | 4.1.1.23 | CR626927_1_792 | -
rxn11759_c0: 5-fluorouridine monophosphate:diphosphate phospho-alpha-D-ribosyl-transferase | PRPP + 5-FU -> PPi + 5-Fluorouridine monophosphate | cytosol | 2.4.2.10 | CR626927_1_433 | -
rxn13690_c0: dihydroorotate dehydrogenase | S-Dihydroorotate + Menaquinone 7 -> Orotate + mql7 | cytosol | 1.3.5.2 | CR626927_1_2126 | -
rxn13691_c0: dihydroorotate dehydrogenase | S-Dihydroorotate + methylmenaquinone 7 -> Orotate + methymenaquinol 7 | cytosol | 1.3.5.2 | CR626927_1_2126 | -
rxn14299_c0: (S)-dihydroorotate:quinone oxidoreductase | S-Dihydroorotate + Chinone -> Orotate + Quinol | cytosol | 1.3.5.2 | CR626927_1_2126 | -

Genes: CR626927_1_2590, CR626927_1_3742, CR626927_1_2591, CR626927_1_792, CR626927_1_2172, CR626927_1_433, CR626927_1_2126